SRR9275538.asm1 (Gibbons-Lab/2021_microbiome_course_data): Lysine biosynthesis
Organism: an organism or community that the file does not name
3 reactions and 3 genes.
The model file names no subsystems; reactions are grouped by the subsystem or pathway that their identifiers have in BiGG, VMH, KEGG or MetaCyc, so a group may be only a fragment of its pathway.

reaction | equation | compartment | EC | gene rule | PMID
E N-acetyl-L,L-diaminopimelate aminotransferase | L-Glutamate + N-Acetyl-L-2-amino-6-oxopimelate <=> 2-Oxoglutarate + N6-Acetyl-LL-2,6-diaminoheptanedioate | cytosol | 2.6.1.- | k141_39_18 | -
N-acetyl-L,L-diaminopimelate deacetylase | H2O + N6-Acetyl-LL-2,6-diaminoheptanedioate <=> LL-2,6-Diaminoheptanedioate + Acetate | cytosol | 3.5.1.47 | k141_28_12 | -
Dihydrodipicolinate reductase (NADH) reversible | 2,3-Dihydrodipicolinate + H+ + NADH => NAD+ + 2,3,4,5-Tetrahydrodipicolinate | cytosol | 1.3.1.26 | k141_84_116 | -

Genes: k141_39_18, k141_28_12, k141_84_116